One subsystem of . (ModelSEED/MicrobiomeNotebooks), a genome-scale metabolic model of Bacteroides rodentium: 7 reactions and 9 genes.
The model file names no subsystems; reactions are grouped by the subsystem or pathway that their identifiers have in BiGG, VMH, KEGG or MetaCyc, so a group may be only a fragment of its pathway.

1. (S)-methylmalonyl-CoA carboxy-lyase (propanoyl-CoA-forming), EC 4.1.1.41, 4.1.1.94, 7.2.4.3
   H+ + D-methylmalonyl-CoA => CO2 + Propionyl-CoA  (cytosol)
   Genes: (JCDIFE_03440 or JCDIFE_19115) and JCDIFE_19100

2. propanoyl-CoA:phosphate propanoyltransferase, EC 2.3.1.-, 2.3.1.222, 2.3.1.8
   Phosphate + Propionyl-CoA <=> CoA + Propionyl phosphate  (cytosol)
   Genes: JCDIFE_01980

3. glycerone-phosphate phosphate-lyase (methylglyoxal-forming), EC 4.2.3.3
   Glycerone-phosphate => Phosphate + 2-Oxopropanal  (cytosol)
   Genes: JCDIFE_00030

4. aldose reductase (methylglyoxal), EC 1.1.1.-
   NADPH + H+ + 2-Oxopropanal <=> NADP + Acetol  (cytosol)
   Genes: JCDIFE_19035

5. Propionyladenylate:CoA propionyltransferase, EC 6.2.1.1, 6.2.1.17
   CoA + Propionyladenylate => AMP + H+ + Propionyl-CoA  (cytosol)
   Genes: JCDIFE_01790

6. Propane-1,3-diol:NAD+ 1-oxidoreductase, EC 1.1.1.1, 1.1.1.202
   NADH + H+ + Propanal <=> NAD + Optal  (cytosol)
   Genes: JCDIFE_11335

7. 2-oxobutanoate:ferredoxin 2-oxidoreductase (CoA-propanoylating), EC 1.2.7.1, 1.2.7.2
   CoA + 2-Oxobutyrate + 2 Oxidizedferredoxin => CO2 + H+ + Propionyl-CoA + 2 Reducedferredoxin  (cytosol)
   Genes: JCDIFE_20425

Genes: JCDIFE_03440, JCDIFE_19115, JCDIFE_19100, JCDIFE_00030, JCDIFE_01980, JCDIFE_01790, JCDIFE_19035, JCDIFE_11335, JCDIFE_20425

Subsystem: Propanoate metabolism